One subsystem of Pseudomonas_SEED_model (Devlin-Moyer/macaw), a genome-scale metabolic model of Pseudomonas putida KT2440: 17 reactions and 32 genes.
The model file names no subsystems; reactions are grouped by the subsystem or pathway that their identifiers have in BiGG, VMH, KEGG or MetaCyc, so a group may be only a fragment of its pathway.

- 2 H2O + NAD + 1-Pyrroline-5-carboxylate <=> NADH + L-Glutamate + H+ in the cytosol_0. S 1 pyrroline 5 carboxylate NAD plus oxidoreductase (EC 1.5.1.12), encoded by PP_4947.
- L-Glutamine + D-fructose-6-phosphate <=> L-Glutamate + D-Glucosamine phosphate in the cytosol_0. L glutamine D fructose 6 phosphate isomerase deaminating (EC 2.6.1.16), encoded by PP_1872.
- H2O + NAD + L-Glutamate <=> NADH + NH3 + 2-Oxoglutarate + H+ in the cytosol_0. L-Glutamate:NAD+ oxidoreductase (deaminating) (EC 1.4.1.2, 1.4.1.3, 1.4.1.4), encoded by PP_2080.
- 2-Oxoglutarate + GABA <=> L-Glutamate + 4-Oxobutanoate in the cytosol_0. 4-Aminobutanoate:2-oxoglutarate aminotransferase (EC 2.6.1.19), encoded by PP_0214 or PP_4108.
- ATP + NH3 + L-Glutamate => ADP + Phosphate + L-Glutamine + H+ in the cytosol_0. L-Glutamate:ammonia ligase (ADP-forming) (EC 6.3.1.2), encoded by PP_5046.
- H2O + ATP + L-Aspartate + L-Glutamine => PPi + AMP + L-Glutamate + 2 H+ + L-Asparagine in the cytosol_0. L-aspartate:L-glutamine amido-ligase (AMP-forming) (EC 6.3.5.4), encoded by PP_1750.
- H2O + NADP + L-Glutamate <=> NADPH + NH3 + 2-Oxoglutarate + H+ in the cytosol_0. L-Glutamate:NADP+ oxidoreductase (deaminating) (EC 1.4.1.3, 1.4.1.4), encoded by PP_0675.
- 2-Oxoglutarate + L-Aspartate <=> L-Glutamate + Oxaloacetate in the cytosol_0. L-Aspartate:2-oxoglutarate aminotransferase (EC 2.6.1.1), encoded by PP_3721 or PP_0486 or PP_5342 or PP_2642 or PP_3750.
- NADP + 2 L-Glutamate <=> NADPH + 2-Oxoglutarate + L-Glutamine + H+ in the cytosol_0. L-Glutamate:NADP+ oxidoreductase (transaminating) (EC 1.4.1.13), encoded by (PP_1691 or PP_0991 or PP_1374 or PP_2323 or PP_2447 or PP_3464 or PP_5076 or PP_0511) and PP_5075.
- H2O + L-Asparagine => NH3 + L-Aspartate in the cytosol_0. L-Asparagine amidohydrolase (EC 3.5.1.1, 3.5.1.38), encoded by PP_1160 or PP_2453.
- H2O + O2 + L-Aspartate => NH3 + H2O2 + Oxaloacetate in the cytosol_0. L-Aspartic acid:oxygen oxidoreductase (deaminating) (EC 1.4.3.16, 1.4.3.2), encoded by PP_1426.
- ATP + L-Aspartate + Citrulline <=> PPi + AMP + 2 H+ + L-Argininosuccinate in the cytosol_0. L-Citrulline:L-aspartate ligase (AMP-forming) (EC 6.3.4.5), encoded by PP_1088.
- L-Argininosuccinate <=> L-Arginine + Fumarate in the cytosol_0. 2 Nomega L argininosuccinate arginine lyase fumarate forming (EC 4.3.2.1), encoded by PP_0184 or PP_0730.
- L-Aspartate <=> NH3 + Fumarate in the cytosol_0. L-Aspartate ammonia-lyase (EC 3.5.1.38, 4.3.1.1), encoded by PP_5338.
- H2O + NADP + 4-Oxobutanoate => NADPH + Succinate + 2 H+ in the cytosol_0. Succinate-semialdehyde:NADP+ oxidoreductase (EC 1.2.1.16, 1.2.1.79), encoded by PP_2488 or PP_3151.
- H2O + NAD + 4-Oxobutanoate => NADH + Succinate + 2 H+ in the cytosol_0. Succinate-semialdehyde:NAD+ oxidoreductase (EC 1.2.1.16, 1.2.1.24), encoded by PP_2488 or PP_3151.
- H2O + 2 ATP + CO2 + NH3 <=> 2 ADP + Phosphate + 3 H+ + Carbamoylphosphate in the cytosol_0. Carbon dioxide ammonia ligase ADP forming carbamate phosphorylating (EC 6.3.4.16, 6.3.4.16-), encoded by PP_1610.

Genes: PP_2488, PP_3151, PP_1426, PP_1750, PP_0184, PP_0730, PP_1872, PP_4947, PP_2080, PP_0214, PP_4108, PP_5046, PP_1610, PP_0675, PP_3721, PP_0486, PP_5342, PP_2642, PP_3750, PP_1088, PP_1691, PP_0991, PP_1374, PP_2323, PP_2447, PP_3464, PP_5076, PP_0511, PP_5075, PP_1160, PP_2453, PP_5338

Subsystem: Alanine, aspartate and glutamate metabolism